One subsystem of cels_275_mmc8 (chan-csu/OptForce_Bdoh), a genome-scale metabolic model of an organism or community that the file does not name: 4 reactions and 5 genes.
The model file names no subsystems; reactions are grouped by the subsystem or pathway that their identifiers have in BiGG, VMH, KEGG or MetaCyc, so a group may be only a fragment of its pathway.

1. Acetoacetate:CoA ligase (AMP-forming), EC 6.2.1.16
   H+ + ATP + Acetoacetate + CoA -> AMP + PPi + Acetoacetyl-CoA  (cytosol)
   Genes: (CAETHG_RS08635) and ()

2. 4-Hydroxybutanoate:NAD+ oxidoreductase, EC 1.1.1.61, 1.2.1.16
   4-Hydroxybutanoate + NAD <-> H+ + 4-Oxobutanoate + NADH  (cytosol)
   Genes: CAETHG_RS08425

3. (R,R)-Butane-2,3-diol:NAD+ oxidoreductase, EC 1.1.1.4
   NAD + BDOH <-> H+ + NADH + ACTN  (cytosol)
   Genes: (CAETHG_RS03100) or (CAETHG_RS01830)

4. rxn02527, EC 1.1.1.-
   H+ + NADH + Butanal <-> NAD + n-Butanol  (cytosol)
   Genes: (CAETHG_RS01950) and ()

Subsystem: Butanoate metabolism